A KEGG organism pathway
Organism: Thalassospira sp. GO-4 (Prokaryotes > Bacteria > Alphaproteobacteria > Thalassospira) (part 3 of 8)
Projected from a reference pathway through KEGG orthologs, so not all of it need apply to this organism.

Reaction sequence 28
2. D-Erythrose 4-phosphate + D-Fructose 6-phosphate <=> Sedoheptulose 7-phosphate + D-Glyceraldehyde 3-phosphate. Sedoheptulose 7-phosphate + D-Glyceraldehyde 3-phosphate <=> D-Erythrose 4-phosphate + D-Fructose 6-phosphate (R08575, EC 2.2.1.2). Catalysed by transaldolase: fsa (M9H61_11715).
3. Sedoheptulose 7-phosphate + D-Glyceraldehyde 3-phosphate <=> D-Ribose 5-phosphate + D-Xylulose 5-phosphate (R01641, EC 2.2.1.1). Catalysed by transketolase: tkt.
4. D-Xylulose 5-phosphate <=> D-Ribulose 5-phosphate. D-Ribulose 5-phosphate <=> D-Xylulose 5-phosphate (R01529, EC 5.1.3.1). Catalysed by ribulose-phosphate 3-epimerase: rpe (M9H61_15080).
5. D-Ribulose 5-phosphate <=> D-Ribose 5-phosphate. D-Ribose 5-phosphate <=> D-Ribulose 5-phosphate (R01056, EC 5.3.1.6). Catalysed by ribose 5-phosphate isomerase B: rpiB (M9H61_04430).

Reaction sequence 29
1. Pantothenate <=> D-4'-Phosphopantothenate. ATP + Pantothenate <=> ADP + D-4'-Phosphopantothenate (R03018, EC 2.7.1.33). Catalysed by type III pantothenate kinase: M9H61_04940.
2. D-4'-Phosphopantothenate <=> (R)-4'-Phosphopantothenoyl-L-cysteine. CTP + D-4'-Phosphopantothenate + L-Cysteine <=> CMP + Diphosphate + (R)-4'-Phosphopantothenoyl-L-cysteine (R04231, EC 6.3.2.5). Catalysed by phosphopantothenoylcysteine decarboxylase / phosphopantothenate---cysteine ligase: coaBC (M9H61_13900).
3. (R)-4'-Phosphopantothenoyl-L-cysteine <=> Pantetheine 4'-phosphate. (R)-4'-Phosphopantothenoyl-L-cysteine <=> Pantetheine 4'-phosphate + CO2 (R03269, EC 4.1.1.36). Catalysed by phosphopantothenoylcysteine decarboxylase / phosphopantothenate---cysteine ligase: coaBC.
4. Pantetheine 4'-phosphate <=> Dephospho-CoA. ATP + Pantetheine 4'-phosphate <=> Diphosphate + Dephospho-CoA (R03035, EC 2.7.7.3). Catalysed by pantetheine-phosphate adenylyltransferase: coaD (M9H61_05960).
5. Dephospho-CoA <=> CoA. ATP + Dephospho-CoA <=> ADP + CoA (R00130, EC 2.7.1.24). Catalysed by dephospho-CoA kinase: coaE (M9H61_14190).

Reaction sequence 30
1. GTP <=> (8S)-3',8-Cyclo-7,8-dihydroguanosine 5'-triphosphate. GTP + S-Adenosyl-L-methionine + Reduced acceptor <=> (8S)-3',8-Cyclo-7,8-dihydroguanosine 5'-triphosphate + 5'-Deoxyadenosine + L-Methionine + Acceptor (R09394, EC 4.1.99.22). Catalysed by GTP 3',8-cyclase: moaA (M9H61_09260).
2. (8S)-3',8-Cyclo-7,8-dihydroguanosine 5'-triphosphate <=> Precursor Z. (8S)-3',8-Cyclo-7,8-dihydroguanosine 5'-triphosphate + H2O <=> Precursor Z + Diphosphate (R11372, EC 4.6.1.17). Catalysed by cyclic pyranopterin monophosphate synthase: moaC (M9H61_04795).
3. Precursor Z <=> Molybdopterin. Precursor Z + 2 Thiocarboxy-[sulfur-carrier protein] <=> Molybdopterin + 2 Sulfur-carrier protein (R09395, EC 2.8.1.12). Catalysed by molybdopterin synthase catalytic subunit: moaE (M9H61_16540).
4. Molybdopterin <=> Adenylated molybdopterin. ATP + Molybdopterin <=> Diphosphate + Adenylated molybdopterin (R09726, EC 2.7.7.75). Catalysed by molybdopterin adenylyltransferase: moaB (M9H61_03530).
5. Adenylated molybdopterin <=> Molybdoenzyme molybdenum cofactor. Adenylated molybdopterin + Molybdate <=> Molybdoenzyme molybdenum cofactor + AMP + H2O (R09735, EC 2.10.1.1). Catalysed by molybdopterin molybdotransferase: M9H61_03140.

Reaction sequence 31
1. IMP <=> N6-(1,2-Dicarboxyethyl)-AMP. GTP + IMP + L-Aspartate <=> GDP + Orthophosphate + N6-(1,2-Dicarboxyethyl)-AMP (R01135, EC 6.3.4.4). Catalysed by adenylosuccinate synthase: M9H61_03030.
2. N6-(1,2-Dicarboxyethyl)-AMP <=> AMP. N6-(1,2-Dicarboxyethyl)-AMP <=> Fumarate + AMP (R01083, EC 4.3.2.2). Catalysed by adenylosuccinate lyase: purB.
3. AMP <=> ADP. ATP + AMP <=> 2 ADP (R00127, EC 2.7.4.3). Catalysed by adenylate kinase: M9H61_00890.
4. ADP <=> ATP. ATP + NDP <=> ADP + Nucleoside triphosphate (R00331, EC 2.7.4.6). Catalysed by nucleoside-diphosphate kinase: ndk.

Reaction sequence 32
1. beta-D-Glucose 6-phosphate <=> D-Glucono-1,5-lactone 6-phosphate. beta-D-Glucose 6-phosphate + NADP+ <=> D-Glucono-1,5-lactone 6-phosphate + NADPH + H+ (R02736, EC 1.1.1.363, 1.1.1.49). Catalysed by glucose-6-phosphate 1-dehydrogenase: zwf (M9H61_00555).
2. D-Glucono-1,5-lactone 6-phosphate <=> 6-Phospho-D-gluconate. D-Glucono-1,5-lactone 6-phosphate + H2O <=> 6-Phospho-D-gluconate (R02035, EC 3.1.1.31). Catalysed by 6-phosphogluconolactonase: pgl (M9H61_00560).
3. 6-Phospho-D-gluconate <=> 2-Dehydro-3-deoxy-6-phospho-D-gluconate. 6-Phospho-D-gluconate <=> 2-Dehydro-3-deoxy-6-phospho-D-gluconate + H2O (R02036, EC 4.2.1.12). Catalysed by phosphogluconate dehydratase: edd (M9H61_00565).
4. 2-Dehydro-3-deoxy-6-phospho-D-gluconate <=> D-Glyceraldehyde 3-phosphate + Pyruvate (R05605, EC 4.1.2.14). Catalysed by 2-dehydro-3-deoxyphosphogluconate aldolase / (4S)-4-hydroxy-2-oxoglutarate aldolase: M9H61_00575.

Reaction sequence 33
1. Glycine + Lipoylprotein <=> [Protein]-S8-aminomethyldihydrolipoyllysine + CO2 (R03425, EC 1.4.4.2). Catalysed by glycine cleavage system P protein (glycine dehydrogenase) subunit 1: gcvPA (M9H61_16805); glycine cleavage system P protein (glycine dehydrogenase) subunit 2: gcvPB (M9H61_16810).
2. [Protein]-S8-aminomethyldihydrolipoyllysine + Tetrahydrofolate <=> Dihydrolipoylprotein + 5,10-Methylenetetrahydrofolate + Ammonia (R04125, EC 2.1.2.10). Catalysed by glycine cleavage system T protein (aminomethyltransferase): gcvT (M9H61_16795).
3. Dihydrolipoylprotein <=> Lipoylprotein. Dihydrolipoylprotein + NAD+ <=> Lipoylprotein + NADH + H+ (R03815, EC 1.8.1.4). Catalysed by dihydrolipoyl dehydrogenase: lpdA.
4. From the substrate of step 2: Glycine + Tetrahydrofolate <=> Ammonia + 5,10-Methylenetetrahydrofolate. Glycine + Tetrahydrofolate + NAD+ <=> 5,10-Methylenetetrahydrofolate + Ammonia + CO2 + NADH + H+ (R01221, EC 1.4.1.27). Catalysed by glycine cleavage system P protein (glycine dehydrogenase) subunit 1: gcvPA; glycine cleavage system P protein (glycine dehydrogenase) subunit 2: gcvPB; dihydrolipoyl dehydrogenase: lpdA; glycine cleavage system T protein (aminomethyltransferase): gcvT; glycine cleavage system H protein: gcvH (M9H61_16800).

Reaction sequence 34
1. 3-Methyl-2-oxobutanoic acid + Acetyl-CoA <=> alpha-Isopropylmalate. alpha-Isopropylmalate + CoA <=> Acetyl-CoA + 3-Methyl-2-oxobutanoic acid + H2O (R01213, EC 2.3.3.13). Catalysed by 2-isopropylmalate synthase: M9H61_00365, cimA (M9H61_09305).
2. alpha-Isopropylmalate => (2R,3S)-3-Isopropylmalate. alpha-Isopropylmalate <=> 2-Isopropylmaleate + H2O (R03968, EC 4.2.1.33). Catalysed by 3-isopropylmalate/(R)-2-methylmalate dehydratase large subunit: leuC (M9H61_11395); 3-isopropylmalate/(R)-2-methylmalate dehydratase small subunit: leuD (M9H61_11405). Then: (2R,3S)-3-Isopropylmalate <=> 2-Isopropylmaleate + H2O (R04001, EC 4.2.1.33). Catalysed by 3-isopropylmalate/(R)-2-methylmalate dehydratase large subunit: leuC; 3-isopropylmalate/(R)-2-methylmalate dehydratase small subunit: leuD.
3. (2R,3S)-3-Isopropylmalate <=> 4-Methyl-2-oxopentanoate. (2R,3S)-3-Isopropylmalate + NAD+ <=> (2S)-2-Isopropyl-3-oxosuccinate + NADH + H+ (R04426, EC 1.1.1.85). Catalysed by 3-isopropylmalate dehydrogenase: leuB (M9H61_11410). Then: 4-Methyl-2-oxopentanoate + CO2 <=> (2S)-2-Isopropyl-3-oxosuccinate (R01652). Non-enzymatic.

Reaction sequence 35 (genes listed for only part of it)
1. Acetyl-CoA <=> Malonyl-CoA. ATP + Acetyl-CoA + HCO3- <=> ADP + Orthophosphate + Malonyl-CoA (R00742, EC 6.4.1.2). Catalysed by acetyl-CoA carboxylase, biotin carboxylase subunit: accC (M9H61_06420); acetyl-CoA carboxylase carboxyl transferase subunit alpha: M9H61_10120; acetyl-CoA carboxylase carboxyl transferase subunit beta: accD (M9H61_14635); acetyl-CoA carboxylase biotin carboxyl carrier protein: accB (M9H61_06415).
2. Malonyl-CoA <=> Malonyl-[acyl-carrier protein]. Malonyl-CoA + Acyl-carrier protein <=> CoA + Malonyl-[acyl-carrier protein] (R01626, EC 2.3.1.39). Catalysed by [acyl-carrier-protein] S-malonyltransferase: fabD (M9H61_06740).
3. From the substrate of step 1: Acetyl-CoA <=> Acetyl-[acyl-carrier protein]. Reaction R01624. No gene is listed for this step.
4. Acetyl-[acyl-carrier protein] + Malonyl-[acyl-carrier protein] <=> Acetoacetyl-[acp]. Reaction R04355 (M9H61_10590, fabF, M9H61_10605), as in step 1 of reaction sequence 1.
Alternative to steps 3-4: Acetyl-CoA + Malonyl-[acyl-carrier protein] <=> Acetoacetyl-[acp]. Acetyl-CoA + Malonyl-[acyl-carrier protein] <=> Acetoacetyl-[acp] + CoA + CO2 (R10707, EC 2.3.1.180). Catalysed by 3-oxoacyl-[acyl-carrier-protein] synthase III: M9H61_04360.

Reaction sequence 36
1. D-Glucose 1-phosphate <=> dTDP-glucose. dTTP + D-Glucose 1-phosphate <=> Diphosphate + dTDP-glucose (R02328, EC 2.7.7.24). Catalysed by glucose-1-phosphate thymidylyltransferase: rfbA (M9H61_06910).
2. dTDP-glucose <=> dTDP-4-oxo-6-deoxy-D-glucose. dTDP-glucose <=> dTDP-4-oxo-6-deoxy-D-glucose + H2O (R06513, EC 4.2.1.46). Catalysed by dTDP-glucose 4,6-dehydratase: rfbB (M9H61_06920).
3. dTDP-4-oxo-6-deoxy-D-glucose <=> dTDP-4-dehydro-beta-L-rhamnose (R06514, EC 5.1.3.13). Catalysed by dTDP-4-dehydrorhamnose 3,5-epimerase: rfbC (M9H61_01235), rfbC (M9H61_06905), rfbC (M9H61_13090).
4. dTDP-4-dehydro-beta-L-rhamnose <=> dTDP-L-rhamnose. dTDP-L-rhamnose + NADP+ <=> dTDP-4-dehydro-beta-L-rhamnose + NADPH + H+ (R02777, EC 1.1.1.133). Catalysed by dTDP-4-dehydrorhamnose reductase: rfbD (M9H61_06915).

Reaction sequence 37
1. Octanoyl-[acp] <=> [Lipoyl-carrier protein E2]-N6-octanoyl-L-lysine. Octanoyl-[acp] + Lipoyl-carrier protein E2 <=> [Lipoyl-carrier protein E2]-N6-octanoyl-L-lysine + Acyl-carrier protein (R12427, EC 2.3.1.181). Catalysed by lipoyl(octanoyl) transferase: lipB (M9H61_10050).
2. [Lipoyl-carrier protein E2]-N6-octanoyl-L-lysine <=> Enzyme N6-(dihydrolipoyl)lysine. [Lipoyl-carrier protein E2]-N6-octanoyl-L-lysine + [Fe-S] cluster scaffold protein carrying a [4Fe-4S]2+ cluster + 2 S-Adenosyl-L-methionine + 2 Reduced [2Fe-2S] ferredoxin + 8 H+ <=> Enzyme N6-(dihydrolipoyl)lysine + [Fe-S] cluster scaffold protein + 2 Hydrogen sulfide + 4 Fe2+ + 2 L-Methionine + 2 5'-Deoxyadenosine + 2 Oxidized [2Fe-2S] ferredoxin (R12423, EC 2.8.1.8). Catalysed by lipoyl synthase: lipA (M9H61_04705).
3. From the substrate of step 1: Octanoyl-[acp] <=> [Glycine cleavage system H]-N6-octanoyl-L-lysine. Octanoyl-[acp] + Glycine cleavage system H <=> [Glycine cleavage system H]-N6-octanoyl-L-lysine + Acyl-carrier protein (R12428, EC 2.3.1.181). Catalysed by lipoyl(octanoyl) transferase: lipB.
4. [Glycine cleavage system H]-N6-octanoyl-L-lysine <=> Dihydrolipoylprotein. [Glycine cleavage system H]-N6-octanoyl-L-lysine + [Fe-S] cluster scaffold protein carrying a [4Fe-4S]2+ cluster + 2 S-Adenosyl-L-methionine + 2 Reduced [2Fe-2S] ferredoxin + 8 H+ <=> Dihydrolipoylprotein + [Fe-S] cluster scaffold protein + 2 Hydrogen sulfide + 4 Fe2+ + 2 L-Methionine + 2 5'-Deoxyadenosine + 2 Oxidized [2Fe-2S] ferredoxin (R12424, EC 2.8.1.8). Catalysed by lipoyl synthase: lipA.

Reaction sequence 38
1. GMP <=> Guanosine. GMP + H2O <=> Guanosine + Orthophosphate (R01227, EC 3.1.3.5). Catalysed by 5'/3'-nucleotidase: surE; 5'-nucleotidase / UDP-sugar diphosphatase: M9H61_03420.
2. Guanosine <=> Guanine. Guanosine + Orthophosphate <=> Guanine + alpha-D-Ribose 1-phosphate (R02147, EC 2.4.2.1). Catalysed by purine-nucleoside phosphorylase: M9H61_03450; purine-nucleoside/S-methyl-5'-thioadenosine phosphorylase / adenosine deaminase: pgeF.
3. Guanine <=> Xanthine. Guanine + H2O <=> Xanthine + Ammonia (R01676, EC 3.5.4.3). Catalysed by guanine deaminase: M9H61_15920.
4. Xanthine <=> Urate. Reaction R02103 (xdhA, xdhB), as in step 7 of reaction sequence 21.

Reaction sequence 39
1. Ectoine <=> N(alpha)-Acetyl-L-2,4-diaminobutyrate. Ectoine + H2O <=> N(alpha)-Acetyl-L-2,4-diaminobutyrate (R09800, EC 3.5.4.44). Catalysed by ectoine hydrolase: doeA (M9H61_10195).
2. N(alpha)-Acetyl-L-2,4-diaminobutyrate <=> L-2,4-Diaminobutanoate. N(alpha)-Acetyl-L-2,4-diaminobutyrate + H2O <=> L-2,4-Diaminobutanoate + Acetate (R09801, EC 3.5.1.125). Catalysed by N2-acetyl-L-2,4-diaminobutanoate deacetylase: doeB (M9H61_10200).
3. L-2,4-Diaminobutanoate <=> L-Aspartate 4-semialdehyde. Reaction R06977 (ectB, M9H61_10150), as in step 3 of reaction sequence 24.
4. L-Aspartate 4-semialdehyde <=> L-Aspartate. L-Aspartate 4-semialdehyde + NAD+ + H2O <=> L-Aspartate + NADH + H+ (R09805, EC 1.2.1.-). Catalysed by aspartate-semialdehyde dehydrogenase: M9H61_10145.

Reaction sequence 40
1. 5-(2-Hydroxyethyl)-4-methylthiazole <=> 4-Methyl-5-(2-phosphooxyethyl)thiazole. ATP + 5-(2-Hydroxyethyl)-4-methylthiazole <=> ADP + 4-Methyl-5-(2-phosphooxyethyl)thiazole (R04448, EC 2.7.1.50). Catalysed by hydroxyethylthiazole kinase: thiM (M9H61_15055).
2. New starting compound: 4-Amino-5-hydroxymethyl-2-methylpyrimidine <=> 4-Amino-2-methyl-5-(phosphooxymethyl)pyrimidine. ATP + 4-Amino-5-hydroxymethyl-2-methylpyrimidine <=> ADP + 4-Amino-2-methyl-5-(phosphooxymethyl)pyrimidine (R03471, EC 2.7.1.49). Catalysed by hydroxymethylpyrimidine/phosphomethylpyrimidine kinase: thiD (M9H61_01840).
3. 4-Amino-2-methyl-5-(phosphooxymethyl)pyrimidine <=> 4-Amino-5-hydroxymethyl-2-methylpyrimidine diphosphate. ATP + 4-Amino-2-methyl-5-(phosphooxymethyl)pyrimidine <=> ADP + 4-Amino-5-hydroxymethyl-2-methylpyrimidine diphosphate (R04509, EC 2.7.4.7). Catalysed by hydroxymethylpyrimidine/phosphomethylpyrimidine kinase: thiD.
4. 4-Amino-5-hydroxymethyl-2-methylpyrimidine diphosphate + 4-Methyl-5-(2-phosphooxyethyl)thiazole <=> Thiamin monophosphate. 4-Amino-5-hydroxymethyl-2-methylpyrimidine diphosphate + 4-Methyl-5-(2-phosphooxyethyl)thiazole <=> Diphosphate + Thiamin monophosphate (R03223, EC 2.5.1.3). Catalysed by thiamine-phosphate pyrophosphorylase: thiE (M9H61_01690), thiE (M9H61_15050).

Reaction sequence 41
1. 3-Phospho-D-glycerate <=> 3-Phosphonooxypyruvate. 3-Phospho-D-glycerate + NAD+ <=> 3-Phosphonooxypyruvate + NADH + H+ (R01513, EC 1.1.1.95). Catalysed by D-3-phosphoglycerate dehydrogenase / 2-oxoglutarate reductase: serA (M9H61_06435), M9H61_17580.
2. 3-Phosphonooxypyruvate <=> O-Phospho-L-serine. O-Phospho-L-serine + 2-Oxoglutarate <=> 3-Phosphonooxypyruvate + L-Glutamate (R04173, EC 2.6.1.52). Catalysed by phosphoserine aminotransferase: M9H61_03020.
3. O-Phospho-L-serine <=> L-Serine. O-Phospho-L-serine + H2O <=> L-Serine + Orthophosphate (R00582, EC 3.1.3.3). Catalysed by phosphoserine phosphatase: serB (M9H61_19715).

Reaction sequence 42
1. L-Glutamate <=> L-Glutamyl 5-phosphate. ATP + L-Glutamate <=> ADP + L-Glutamyl 5-phosphate (R00239, EC 2.7.2.11). Catalysed by glutamate 5-kinase: proB (M9H61_17645).
2. L-Glutamyl 5-phosphate <=> L-Glutamate 5-semialdehyde. L-Glutamate 5-semialdehyde + Orthophosphate + NADP+ <=> L-Glutamyl 5-phosphate + NADPH + H+ (R03313, EC 1.2.1.41). Catalysed by glutamate-5-semialdehyde dehydrogenase: M9H61_11180.
3. L-Glutamate 5-semialdehyde <=> (S)-1-Pyrroline-5-carboxylate. L-Glutamate 5-semialdehyde <=> (S)-1-Pyrroline-5-carboxylate + H2O (R03314). Non-enzymatic.
4. (S)-1-Pyrroline-5-carboxylate <=> L-Proline. L-Proline + NADP+ <=> (S)-1-Pyrroline-5-carboxylate + NADPH + H+ (R01251, EC 1.5.1.2). Catalysed by pyrroline-5-carboxylate reductase: M9H61_15500, proC (M9H61_17880).

Reaction sequence 43
1. Propanoyl-CoA <=> (S)-Methylmalonyl-CoA. ATP + Propanoyl-CoA + HCO3- <=> ADP + Orthophosphate + (S)-Methylmalonyl-CoA (R01859, EC 6.4.1.3). Catalysed by propionyl-CoA carboxylase alpha subunit: accC (M9H61_01000); propionyl-CoA carboxylase beta subunit: M9H61_00995.
2. (S)-Methylmalonyl-CoA <=> (R)-Methylmalonyl-CoA. (R)-Methylmalonyl-CoA <=> (S)-Methylmalonyl-CoA (R02765, EC 5.1.99.1). Catalysed by methylmalonyl-CoA/ethylmalonyl-CoA epimerase: mce (M9H61_04930).
3. (R)-Methylmalonyl-CoA <=> Succinyl-CoA (R00833, EC 5.4.99.2). Catalysed by methylmalonyl-CoA mutase: scpA (M9H61_16225), M9H61_16230.

Reaction sequence 44
1. Choline <=> Betaine aldehyde. Choline + Acceptor <=> Betaine aldehyde + Reduced acceptor (R01025, EC 1.1.99.1). Catalysed by choline dehydrogenase: betA (M9H61_05245).
2. Betaine aldehyde <=> Betaine. Betaine aldehyde + NAD+ + H2O <=> Betaine + NADH + 2 H+ (R02565, EC 1.2.1.8). Catalysed by betaine-aldehyde dehydrogenase: betB (M9H61_05250). Alternatively: Betaine aldehyde + NADP+ + H2O <=> Betaine + NADPH + 2 H+ (R02566, EC 1.2.1.8). Catalysed by betaine-aldehyde dehydrogenase: betB.

Reaction sequence 45
1. Nitrate <=> Nitrite. Nitrite + Acceptor + H2O <=> Nitrate + Reduced acceptor (R00798, EC 1.7.99.-). Catalysed by nitrate reductase / nitrite oxidoreductase, alpha subunit: M9H61_18140; nitrate reductase / nitrite oxidoreductase, beta subunit: narH (M9H61_18145); assimilatory nitrate reductase catalytic subunit: M9H61_10490; nitrate reductase gamma subunit: narI (M9H61_18155).
2. Nitrite <=> Ammonia. Ammonia + 3 NAD+ + 2 H2O <=> Nitrite + 3 NADH + 3 H+ (R00787, EC 1.7.1.4). Catalysed by nitrite reductase [NAD(P)H] small subunit: nirD (M9H61_10485); nitrite reductase [NAD(P)H] large subunit: nirB (M9H61_10480). Alternatively: Ammonia + 3 NADP+ + 2 H2O <=> Nitrite + 3 NADPH + 3 H+ (R00789, EC 1.7.1.4). Catalysed by nitrite reductase [NAD(P)H] small subunit: nirD; nitrite reductase [NAD(P)H] large subunit: nirB.

Reaction sequence 46
1. Phthalate <=> cis-4,5-Dihydroxycyclohexa-1(6),2-diene-1,2-dicarboxylate. Phthalate + Oxygen + NADH + H+ <=> cis-4,5-Dihydroxycyclohexa-1(6),2-diene-1,2-dicarboxylate + NAD+ (R03630, EC 1.14.12.7). Catalysed by phthalate 4,5-dioxygenase: M9H61_18410; phthalate 4,5-dioxygenase reductase component: M9H61_18405.
2. cis-4,5-Dihydroxycyclohexa-1(6),2-diene-1,2-dicarboxylate <=> 4,5-Dihydroxyphthalate. cis-4,5-Dihydroxycyclohexa-1(6),2-diene-1,2-dicarboxylate + NAD+ <=> 4,5-Dihydroxyphthalate + NADH + H+ (R05275, EC 1.3.1.64). Catalysed by phthalate 4,5-cis-dihydrodiol dehydrogenase: M9H61_18400.
3. 4,5-Dihydroxyphthalate <=> 3,4-Dihydroxybenzoate. 4,5-Dihydroxyphthalate <=> 3,4-Dihydroxybenzoate + CO2 (R01635, EC 4.1.1.55). Catalysed by 4,5-dihydroxyphthalate decarboxylase: M9H61_18395.

Reaction sequence 47
1. Phosphatidate <=> CDP-diacylglycerol. CTP + Phosphatidate <=> Diphosphate + CDP-diacylglycerol (R01799, EC 2.7.7.41). Catalysed by phosphatidate cytidylyltransferase: M9H61_04870.
2. CDP-diacylglycerol <=> Phosphatidylserine. CDP-diacylglycerol + L-Serine <=> CMP + Phosphatidylserine (R01800, EC 2.7.8.8). Catalysed by CDP-diacylglycerol---serine O-phosphatidyltransferase: pssA (M9H61_08525).
3. Phosphatidylserine <=> Phosphatidylethanolamine. Phosphatidylserine <=> Phosphatidylethanolamine + CO2 (R02055, EC 4.1.1.65). Catalysed by phosphatidylserine decarboxylase: M9H61_08530.

Reaction sequence 48
1. Carbamoyl phosphate + L-Ornithine <=> L-Citrulline. Carbamoyl phosphate + L-Ornithine <=> Orthophosphate + L-Citrulline (R01398, EC 2.1.3.3). Catalysed by ornithine carbamoyltransferase: argF (M9H61_12955).
2. L-Citrulline + L-Aspartate <=> N-(L-Arginino)succinate. ATP + L-Citrulline + L-Aspartate <=> AMP + Diphosphate + N-(L-Arginino)succinate (R01954, EC 6.3.4.5). Catalysed by argininosuccinate synthase: M9H61_13000.
3. N-(L-Arginino)succinate <=> L-Arginine + Fumarate. N-(L-Arginino)succinate <=> Fumarate + L-Arginine (R01086, EC 4.3.2.1). Catalysed by argininosuccinate lyase: argH (M9H61_16665).

Reaction sequence 49
1. L-Glutamate <=> gamma-L-Glutamyl-L-cysteine. ATP + L-Glutamate + L-Cysteine <=> ADP + Orthophosphate + gamma-L-Glutamyl-L-cysteine (R00894, EC 6.3.2.2). Catalysed by glutamate---cysteine ligase: M9H61_09605; glutamate---cysteine ligase / carboxylate-amine ligase: M9H61_01620.
2. gamma-L-Glutamyl-L-cysteine <=> Glutathione. ATP + gamma-L-Glutamyl-L-cysteine + Glycine <=> ADP + Orthophosphate + Glutathione (R00497, EC 6.3.2.3). Catalysed by glutathione synthase: gshB (M9H61_14080).

Reaction sequence 50
1. (S)-Malate <=> Pyruvate + CO2. (S)-Malate + NADP+ <=> Pyruvate + CO2 + NADPH + H+ (R00216, EC 1.1.1.40). Catalysed by malate dehydrogenase (oxaloacetate-decarboxylating)(NADP+): M9H61_10040, M9H61_14375.
2. Pyruvate <=> Phosphoenolpyruvate. ATP + Pyruvate + Orthophosphate <=> AMP + Phosphoenolpyruvate + Diphosphate (R00206, EC 2.7.9.1). Catalysed by pyruvate, orthophosphate dikinase: ppdK (M9H61_19510).

Reaction sequence 51
1. L-Proline <=> (S)-1-Pyrroline-5-carboxylate. L-Proline + Quinone <=> (S)-1-Pyrroline-5-carboxylate + Hydroquinone (R01253, EC 1.5.5.2). Catalysed by RHH-type transcriptional regulator, proline utilization regulon repressor / proline dehydrogenase / delta 1-pyrroline-5-carboxylate dehydrogenase: putA (M9H61_06580).
2. (S)-1-Pyrroline-5-carboxylate <=> L-Glutamate 5-semialdehyde. L-Glutamate 5-semialdehyde <=> (S)-1-Pyrroline-5-carboxylate + H2O (R03314). Non-enzymatic.
3. L-Glutamate 5-semialdehyde <=> L-Glutamate. L-Glutamate 5-semialdehyde + NADP+ + H2O <=> L-Glutamate + NADPH + H+ (R13148, EC 1.2.1.88). Catalysed by RHH-type transcriptional regulator, proline utilization regulon repressor / proline dehydrogenase / delta 1-pyrroline-5-carboxylate dehydrogenase: putA.

Reaction sequence 52
1. UDP-glucose <=> UDP-glucuronate. UDP-glucose + H2O + 2 NAD+ <=> UDP-glucuronate + 2 NADH + 2 H+ (R00286, EC 1.1.1.22). Catalysed by UDPglucose 6-dehydrogenase: M9H61_06495.
2. UDP-glucuronate <=> UDP-D-galacturonate (R01385, EC 5.1.3.6). Catalysed by UDP-glucuronate 4-epimerase: M9H61_19575.

Reaction sequence 53 (genes listed for only part of it)
1. Acetyl-CoA <=> Acetoacetyl-CoA. Reaction R00238 (M9H61_15750, M9H61_17710, M9H61_14920), as in step 28 of reaction sequence 2.
2. Acetoacetyl-CoA <=> (R)-3-Hydroxybutanoyl-CoA. (R)-3-Hydroxybutanoyl-CoA + NADP+ <=> Acetoacetyl-CoA + NADPH + H+ (R01977, EC 1.1.1.36). Catalysed by acetoacetyl-CoA reductase: phbB (M9H61_17715).
3. (R)-3-Hydroxybutanoyl-CoA <=> Crotonoyl-CoA. (R)-3-Hydroxybutanoyl-CoA <=> Crotonoyl-CoA + H2O (R03027, EC 4.2.1.55). Catalysed by 3-hydroxybutyryl-CoA dehydratase: M9H61_17375.
4. Crotonoyl-CoA <=> (2S)-Ethylmalonyl-CoA. (2S)-Ethylmalonyl-CoA + NADP+ <=> Crotonoyl-CoA + CO2 + NADPH + H+ (R09291, EC 1.3.1.85). Catalysed by crotonyl-CoA carboxylase/reductase: ccrA (M9H61_16755).
5. (2S)-Ethylmalonyl-CoA <=> (2R)-Ethylmalonyl-CoA (R09979, EC 5.1.99.1). Catalysed by methylmalonyl-CoA/ethylmalonyl-CoA epimerase: mce.
6. (2R)-Ethylmalonyl-CoA <=> (2S)-Methylsuccinyl-CoA (R09292, EC 5.4.99.63). Catalysed by ethylmalonyl-CoA mutase: M9H61_16760.
7. (2S)-Methylsuccinyl-CoA <=> 2-Methylfumaryl-CoA. (2S)-Methylsuccinyl-CoA + Electron-transferring flavoprotein <=> 2-Methylfumaryl-CoA + Reduced electron-transferring flavoprotein (R09293, EC 1.3.8.12). Catalysed by (2S)-methylsuccinyl-CoA dehydrogenase: M9H61_16750.
8. 2-Methylfumaryl-CoA <=> L-erythro-3-Methylmalyl-CoA. L-erythro-3-Methylmalyl-CoA <=> 2-Methylfumaryl-CoA + H2O (R05076, EC 4.2.1.148). Catalysed by 2-methylfumaryl-CoA hydratase: M9H61_15845.
9. L-erythro-3-Methylmalyl-CoA <=> Propanoyl-CoA + Glyoxylate. Propanoyl-CoA + Glyoxylate <=> L-erythro-3-Methylmalyl-CoA (R00934, EC 4.1.3.24). Catalysed by malyl-CoA/(S)-citramalyl-CoA lyase: M9H61_10100.
10. Glyoxylate <=> L-Malyl-CoA. L-Malyl-CoA <=> Acetyl-CoA + Glyoxylate (R00473, EC 4.1.3.24). Catalysed by malyl-CoA/(S)-citramalyl-CoA lyase: M9H61_10100.
11. L-Malyl-CoA <=> (S)-Malate. Reaction R10612. No gene is listed for this step.
12. From the product of step 9: Propanoyl-CoA <=> (S)-Methylmalonyl-CoA. Reaction R01859 (accC, M9H61_00995), as in step 1 of reaction sequence 43.
13. (S)-Methylmalonyl-CoA <=> (R)-Methylmalonyl-CoA. Reaction R02765 (mce), as in step 2 of reaction sequence 43.
14. (R)-Methylmalonyl-CoA <=> Succinyl-CoA. Reaction R00833 (scpA, M9H61_16230), as in step 3 of reaction sequence 43.

Reaction sequence 54 (genes listed for only part of it)
1. Acetyl-CoA <=> Malonyl-CoA. Reaction R00742 (accC, M9H61_10120, accD, accB), as in step 1 of reaction sequence 35.
2. Malonyl-CoA <=> 3-Oxopropanoate. Reaction R00740. No gene is listed for this step.
3. 3-Oxopropanoate <=> 3-Hydroxypropanoate. 3-Hydroxypropanoate + NADP+ <=> 3-Oxopropanoate + NADPH + H+ (R09289, EC 1.1.1.-). Catalysed by 3-hydroxypropanoate dehydrogenase: M9H61_13910.
4. 3-Hydroxypropanoate <=> 3-Hydroxypropionyl-CoA. Reaction R09286. No gene is listed for this step.
5. 3-Hydroxypropionyl-CoA <=> Propenoyl-CoA. 3-Hydroxypropionyl-CoA <=> Propenoyl-CoA + H2O (R03045, EC 4.2.1.17). Catalysed by enoyl-CoA hydratase: M9H61_13235.
6. Propenoyl-CoA <=> Propanoyl-CoA. Propanoyl-CoA + NADP+ <=> Propenoyl-CoA + NADPH + H+ (R00919, EC 1.3.1.-). Catalysed by acrylyl-CoA reductase (NADPH): M9H61_19555.
7. Propanoyl-CoA <=> (S)-Methylmalonyl-CoA. Reaction R01859 (accC, M9H61_00995), as in step 1 of reaction sequence 43.
8. (S)-Methylmalonyl-CoA <=> (R)-Methylmalonyl-CoA. Reaction R02765 (mce), as in step 2 of reaction sequence 43.
9. (R)-Methylmalonyl-CoA <=> Succinyl-CoA. Reaction R00833 (scpA, M9H61_16230), as in step 3 of reaction sequence 43.
10. Succinyl-CoA <=> Succinate. Reaction R00406. No gene is listed for this step.
11. Succinate <=> Fumarate. Reaction R02164 (sdhA, M9H61_15865, sdhC, sdhD), as in step 8 of reaction sequence 4.
12. Fumarate <=> (S)-Malate. Reaction R01082 (M9H61_00235, fumC), as in step 9 of reaction sequence 4.
13. (S)-Malate <=> L-Malyl-CoA. Reaction R00406. No gene is listed for this step.
14. L-Malyl-CoA <=> Acetyl-CoA + Glyoxylate. Reaction R00473 (M9H61_10100), as in step 10 of reaction sequence 53.
15. From the product of step 6: Propanoyl-CoA <=> L-erythro-3-Methylmalyl-CoA. Reaction R00934 (M9H61_10100), as in step 9 of reaction sequence 53.
16. L-erythro-3-Methylmalyl-CoA <=> 2-Methylfumaryl-CoA. Reaction R05076 (M9H61_15845), as in step 8 of reaction sequence 53.
17. 2-Methylfumaryl-CoA <=> 3-Methylfumaryl-CoA. Reaction R09283. No gene is listed for this step.
18. 3-Methylfumaryl-CoA <=> (3S)-Citramalyl-CoA. Reaction R09282. No gene is listed for this step.
19. (3S)-Citramalyl-CoA <=> Acetyl-CoA + Pyruvate (R00237, EC 4.1.3.25). Catalysed by malyl-CoA/(S)-citramalyl-CoA lyase: M9H61_10100.

Reaction sequence 55
1. Uroporphyrinogen III <=> Precorrin 2. 2 S-Adenosyl-L-methionine + Uroporphyrinogen III <=> 2 S-Adenosyl-L-homocysteine + Precorrin 2 (R03194, EC 2.1.1.107). Catalysed by uroporphyrin-III C-methyltransferase / precorrin-2 dehydrogenase / sirohydrochlorin ferrochelatase: M9H61_10495; uroporphyrin-III C-methyltransferase: cobA (M9H61_13400).
2. Precorrin 2 <=> Sirohydrochlorin. Precorrin 2 + NAD+ <=> Sirohydrochlorin + NADH + H+ (R03947, EC 1.3.1.76). Catalysed by uroporphyrin-III C-methyltransferase / precorrin-2 dehydrogenase / sirohydrochlorin ferrochelatase: M9H61_10495; precorrin-2 dehydrogenase: M9H61_09480.
3. Sirohydrochlorin <=> Cobalt-sirohydrochlorin. Sirohydrochlorin + Cobalt ion <=> Cobalt-sirohydrochlorin + 2 H+ (R05807, EC 4.99.1.3). Catalysed by sirohydrochlorin cobaltochelatase: M9H61_13530.
4. Cobalt-sirohydrochlorin <=> Cobalt-factor III. Cobalt-sirohydrochlorin + S-Adenosyl-L-methionine <=> Cobalt-factor III + S-Adenosyl-L-homocysteine (R05808, EC 2.1.1.151). Catalysed by precorrin-2/cobalt-factor-2 C20-methyltransferase: cobI (M9H61_13545).
5. Cobalt-factor III <=> Cobalt-precorrin 4. S-Adenosyl-L-methionine + Cobalt-factor III + Reduced acceptor <=> S-Adenosyl-L-homocysteine + Cobalt-precorrin 4 + Acceptor (R11580, EC 2.1.1.272). Catalysed by cobalt-precorrin 5A hydrolase / cobalt-factor III methyltransferase / precorrin-3B C17-methyltransferase: cobJ (M9H61_13550).
6. Cobalt-precorrin 4 <=> Cobalt-precorrin 5A. Cobalt-precorrin 4 + S-Adenosyl-L-methionine <=> Cobalt-precorrin 5A + S-Adenosyl-L-homocysteine (R05810, EC 2.1.1.271). Catalysed by precorrin-4/cobalt-precorrin-4 C11-methyltransferase: cobM (M9H61_13555).
7. Cobalt-precorrin 5A <=> Cobalt-precorrin 5B. Cobalt-precorrin 5A + H2O <=> Cobalt-precorrin 5B + Acetaldehyde (R07772, EC 3.7.1.12). Catalysed by cobalt-precorrin 5A hydrolase / cobalt-factor III methyltransferase / precorrin-3B C17-methyltransferase: cobJ.
8. Cobalt-precorrin 5B <=> Cobalt-precorrin 6. Cobalt-precorrin 5B + S-Adenosyl-L-methionine <=> Cobalt-precorrin 6 + S-Adenosyl-L-homocysteine (R07773, EC 2.1.1.195). Catalysed by cobalt-precorrin-5B (C1)-methyltransferase: M9H61_13405.
9. Cobalt-precorrin 6 <=> Cobalt-dihydro-precorrin 6. Cobalt-precorrin 6 + NADH + H+ <=> Cobalt-dihydro-precorrin 6 + NAD+ (R05812, EC 1.3.1.106). Catalysed by precorrin-6A/cobalt-precorrin-6A reductase: M9H61_13410.
10. Cobalt-dihydro-precorrin 6 <=> Cobalt-precorrin 7. Cobalt-dihydro-precorrin 6 + S-Adenosyl-L-methionine <=> Cobalt-precorrin 7 + S-Adenosyl-L-homocysteine + CO2 (R07774, EC 2.1.1.196). Catalysed by precorrin-6B C5,15-methyltransferase / cobalt-precorrin-6B C5,C15-methyltransferase: cbiE (M9H61_13540).
11. Cobalt-precorrin 7 <=> Cobalt-precorrin 8. Cobalt-precorrin 7 + S-Adenosyl-L-methionine <=> Cobalt-precorrin 8 + S-Adenosyl-L-homocysteine (R07775, EC 2.1.1.289). Catalysed by precorrin-6B C5,15-methyltransferase / cobalt-precorrin-6B C5,C15-methyltransferase: cbiE.
12. Cobalt-precorrin 8 <=> Cobyrinate (R05814, EC 5.4.99.60). Catalysed by precorrin-8X/cobalt-precorrin-8 methylmutase: M9H61_13535.
13. Cobyrinate <=> Cob(II)yrinate a,c diamide. Cobyrinate + 2 L-Glutamine + 2 ATP + 2 H2O <=> Cob(II)yrinate a,c diamide + 2 L-Glutamate + 2 ADP + 2 Orthophosphate (R05815, EC 6.3.5.11). Catalysed by cobyrinic acid a,c-diamide synthase: M9H61_13385.

Reaction sequence 56 (genes listed for only part of it)
1. CO2 + D-Ribulose 1,5-bisphosphate <=> 3-Phospho-D-glycerate. Reaction R00024. No gene is listed for this step.
2. 3-Phospho-D-glycerate <=> 3-Phospho-D-glyceroyl phosphate. Reaction R01512 (M9H61_11300), as in step 7 of reaction sequence 8.
3. 3-Phospho-D-glyceroyl phosphate <=> D-Glyceraldehyde 3-phosphate. Reaction R01061 (gap), as in step 6 of reaction sequence 8.
4. D-Glyceraldehyde 3-phosphate <=> Glycerone phosphate. Reaction R01015 (tpiA), as in step 5 of reaction sequence 8.
5. D-Glyceraldehyde 3-phosphate + Glycerone phosphate <=> D-Fructose 1,6-bisphosphate. Reaction R01068 (fbaA), as in step 4 of reaction sequence 8.
6. D-Fructose 1,6-bisphosphate <=> D-Fructose 6-phosphate. Reaction R00762 (glpX), as in step 8 of reaction sequence 13.
7. D-Fructose 6-phosphate + D-Glyceraldehyde 3-phosphate <=> D-Erythrose 4-phosphate + D-Xylulose 5-phosphate. Reaction R01067 (tkt), as in step 1 of reaction sequence 28.

Name of this pathway: Metabolic pathways - Thalassospira sp. GO-4
KEGG pathway thgo01100
